D-galactose degradation V (Leloir pathway) in Segatella copri DSM 18205
Subsystem of Generated by homology with MetaCyc database (JunGeng/Microbiota-D3), a genome-scale metabolic model of Segatella copri DSM 18205. It holds 4 reactions and 5 genes.

1. mutarotase;galactose-1-epimerase;Aldose 1-epimerase;aldose-1-epimerase (ALDOSE1EPIM-RXN), EC 5.1.3.3
   beta-D-galactopyranose <=> alpha-D-galactopyranose  (system)
   Genes: WP_040552623.1 or WP_119237340.1
   Rhea 28678

2. galactokinase (GALACTOKIN-RXN), EC 2.7.1.6
   alpha-D-galactopyranose + ATP <=> ADP + alpha-D-galactose 1-phosphate + H+  (system)
   Genes: galK [WP_006846774.1]
   Rhea 13556; KEGG R01092

3. UDP-glucose 4-epimerase;UDP-galactose 4-epimerase;UDP-D-glucose/UDP-D-galactose 4-epimerase;UDP-glucose-4-epimerase (UDPGLUCEPIM-RXN), EC 5.1.3.2
   UDP-alpha-D-glucose <=> UDP-alpha-D-galactose  (system)
   Genes: galE [WP_006849003.1]
   Rhea 22171; KEGG R00291

4. phosphoglucomutase;alpha-phosphoglucomutase (PHOSPHOGLUCMUT-RXN), EC 5.4.2.2
   alpha-D-glucopyranose 1-phosphate <=> D-glucose-6-phosphate  (system)
   Genes: LK433_RS11210 [WP_006846929.1]
   Rhea 23539; KEGG R00959